Oxidative Phosphorylation in an organism or community that the file does not name
Subsystem of SRR9205879.asm1 (Gibbons-Lab/2021_microbiome_course_data), a genome-scale metabolic model of an organism or community that the file does not name. It holds 27 reactions and 38 genes.
The model file names no subsystems; reactions are grouped by the subsystem or pathway that their identifiers have in BiGG, VMH, KEGG or MetaCyc, so a group may be only a fragment of its pathway.

- ADP [cytosol] + 4 H+ [periplasm] + Phosphate [cytosol] <-> ATP [cytosol] + H2O [cytosol] + 3 H+ [cytosol]. ATP synthase (four protons for one ATP) (periplasm) (EC 3.6.3.14), encoded by (k141_64_155 and k141_64_156) or (k141_64_156 and k141_64_163) or (k141_64_156 and k141_64_160 and k141_64_163) or (k141_64_156 and k141_64_158 and k141_64_160 and k141_64_163).
- ATP [cytosol] + Calcium [extracellular space] + H2O [cytosol] -> ADP [cytosol] + Calcium [cytosol] + H+ [cytosol] + Phosphate [cytosol]. Calcium transport via ABC system (EC 3.6.3.8), encoded by k141_59_15.
- 2 H+ [cytosol] + 0.5 O2 [cytosol] + Ubiquinol-8 [cytosol] -> H2O [cytosol] + 2 H+ [extracellular space] + Ubiquinone-8 [cytosol]. Cytochrome oxidase bd (ubiquinol-8: 2 protons), encoded by k141_64_479.
- 2 H+ [cytosol] + 0.5 O2 [cytosol] + Ubiquinol-8 [cytosol] -> H2O [cytosol] + 2 H+ [periplasm] + Ubiquinone-8 [cytosol]. Cytochrome oxidase bd (ubiquinol-8: 2 protons) (periplasm), encoded by k141_64_479.
- Hydrogen [cytosol] + 2 H+ [cytosol] + Ubiquinone-8 [cytosol] -> 2 H+ [periplasm] + Ubiquinol-8 [cytosol]. Hydrogenase (ubiquinone-8: 2 protons) (periplasm), encoded by k141_49_69.
- D-Lactate + Ubiquinone-8 -> Pyruvate + Ubiquinol-8 in the cytosol. D-lactate dehydrogenase, encoded by k141_49_466.
- H2O + Pyruvate + Ubiquinone-8 -> Acetate + CO2 + Ubiquinol-8 in the cytosol. Pyruvate oxidase, encoded by k141_45_42.
- L-Lactate + Ubiquinone-8 -> Pyruvate + Ubiquinol-8 in the cytosol. L-Lactate dehydrogenase (ubiquinone) (EC 1.1.2.3), encoded by k141_14_79.
- 4 H+ [cytosol] + Nicotinamide adenine dinucleotide - reduced [cytosol] + Ubiquinone-8 [cytosol] -> 3 H+ [periplasm] + Nicotinamide adenine dinucleotide [cytosol] + Ubiquinol-8 [cytosol]. NADH dehydrogenase (ubiquinone-8 & 3 protons) (periplasm) (EC 1.6.5.3), encoded by (k141_49_68 and k141_49_69 and k141_49_70 and k141_49_71 and k141_49_73 and k141_49_75) or (k141_49_68 and k141_49_69 and k141_49_70 and k141_49_71 and k141_49_73 and k141_49_75 and k141_49_77) or (k141_49_68 and k141_49_69 and k141_49_70 and k141_49_73 and k141_49_74 and k141_49_75 and k141_49_77).
- 2-Demethylmenaquinone 8 [cytosol] + 4 H+ [cytosol] + Nicotinamide adenine dinucleotide - reduced [cytosol] -> 2-Demethylmenaquinol 8 [cytosol] + 3 H+ [periplasm] + Nicotinamide adenine dinucleotide [cytosol]. NADH dehydrogenase (demethylmenaquinone-8 & 3 protons) (periplasm) (EC 1.6.5.3), encoded by (k141_49_68 and k141_49_69 and k141_49_70 and k141_49_71 and k141_49_73 and k141_49_75) or (k141_49_68 and k141_49_69 and k141_49_70 and k141_49_71 and k141_49_73 and k141_49_75 and k141_49_77).
- H+ + Nicotinamide adenine dinucleotide - reduced + Ubiquinone-8 -> Nicotinamide adenine dinucleotide + Ubiquinol-8 in the cytosol. NADH dehydrogenase (ubiquinone-8 ), encoded by k141_12_48 or k141_49_77 or (k141_49_69 and k141_49_70 and k141_49_71 and k141_49_73 and k141_49_75 and k141_49_76).
- 2-Demethylmenaquinone 8 + H+ + Nicotinamide adenine dinucleotide - reduced -> 2-Demethylmenaquinol 8 + Nicotinamide adenine dinucleotide in the cytosol. NADH dehydrogenase (demethylmenaquinone-8 & 0 protons), encoded by k141_12_48 or (k141_49_68 and k141_49_69 and k141_49_70 and k141_49_71 and k141_49_75) or (k141_49_69 and k141_49_70 and k141_49_71 and k141_49_73 and k141_49_75 and k141_49_76).
- Nicotinamide adenine dinucleotide + Nicotinamide adenine dinucleotide phosphate - reduced -> Nicotinamide adenine dinucleotide - reduced + Nicotinamide adenine dinucleotide phosphate in the cytosol. NAD transhydrogenase (EC 1.6.1.1, 1.6.1.2, 1.6.1.3), encoded by k141_22_21 or k141_38_4.
- 5 H+ + 3 Nicotinamide adenine dinucleotide - reduced + Nitrite -> 2 H2O + 3 Nicotinamide adenine dinucleotide + Ammonium in the cytosol. Nitrite Reductase (NADH) (EC 1.7.1.15, 1.7.1.4), encoded by k141_49_340.
- ATP + Phosphate -> ADP + Diphosphate in the cytosol. Polyphosphate kinase, encoded by k141_10_72 or k141_14_186 or k141_45_57.
- ATP + Diphosphate -> ADP + Inorganic triphosphate in the cytosol. Polyphosphate kinase, encoded by k141_10_72 or k141_14_186 or k141_45_57.
- 2 O2 + Ubiquinol-8 -> 2 H+ + 2 Superoxide anion + Ubiquinone-8 in the cytosol. Quinol monooxygenase (Ubiquinol-8), no gene assigned.
- Flavin adenine dinucleotide reduced + Ubiquinone-8 -> Flavin adenine dinucleotide oxidized + Ubiquinol-8 in the cytosol. Succinate dehyrdogenase, encoded by k141_45_27.
- Ubiquinone-8 + Succinate -> Fumarate + Ubiquinol-8 in the cytosol. Succinate dehydrogenase (irreversible), encoded by k141_8_15 or (k141_8_15 and k141_8_71).
- 2 H+ [periplasm] + Nicotinamide adenine dinucleotide - reduced [cytosol] + Nicotinamide adenine dinucleotide phosphate [cytosol] -> 2 H+ [cytosol] + Nicotinamide adenine dinucleotide [cytosol] + Nicotinamide adenine dinucleotide phosphate - reduced [cytosol]. NAD(P) transhydrogenase (periplasm) (EC 1.6.1.1), encoded by k141_38_4.
- H+ + Nicotinamide adenine dinucleotide phosphate - reduced + Oxidized thioredoxin -> Nicotinamide adenine dinucleotide phosphate + Reduced thioredoxin in the cytosol. Thioredoxin reductase (NADPH) (EC 1.6.4.5, 1.8.1.9), encoded by k141_10_98 or k141_11_73 or k141_38_157 or k141_49_213 or k141_55_250 or (k141_11_73 and k141_49_213) or (k141_11_73 and k141_55_250) or (k141_11_73 and k141_38_130 and k141_49_213).
- 2 H+ [cytosol] + Menaquinol 8 [cytosol] + 0.5 O2 [cytosol] -> H2O [cytosol] + 2 H+ [periplasm] + Menaquinone 8 [cytosol]. Cytochrome oxidase bd (menaquinol-8: 2 protons) (periplasm), encoded by k141_64_479 or (k141_55_331 and k141_64_217 and k141_64_479).
- L-Lactate + Menaquinone 8 -> Menaquinol 8 + Pyruvate in the cytosol. L-Lactate dehydrogenase (menaquinone) (EC 1.1.2.3), encoded by k141_14_79.
- Menaquinol 8 [cytosol] + Trithionate [periplasm] -> 4 H+ [cytosol] + Menaquinone 8 [cytosol] + Sulfite [periplasm] + Thiosulfate [periplasm]. Trithionate Reductase, no gene assigned.
- H+ + Menaquinone 8 + Nicotinamide adenine dinucleotide - reduced -> Menaquinol 8 + Nicotinamide adenine dinucleotide in the cytosol. NADH dehydrogenase (menaquinone-8 & 0 protons), encoded by k141_12_48 or (k141_49_68 and k141_49_69 and k141_49_70 and k141_49_71 and k141_49_75) or (k141_49_69 and k141_49_70 and k141_49_71 and k141_49_73 and k141_49_75 and k141_49_76).
- 4 H+ [cytosol] + Menaquinone 8 [cytosol] + Nicotinamide adenine dinucleotide - reduced [cytosol] -> 3 H+ [periplasm] + Menaquinol 8 [cytosol] + Nicotinamide adenine dinucleotide [cytosol]. NADH dehydrogenase (menaquinone-8 & 3 protons) (periplasm) (EC 1.6.5.3), encoded by (k141_49_68 and k141_49_69 and k141_49_70 and k141_49_71 and k141_49_73 and k141_49_75) or (k141_49_68 and k141_49_69 and k141_49_70 and k141_49_71 and k141_49_73 and k141_49_75 and k141_49_77).
- H+ + Menaquinone 8 + Nicotinamide adenine dinucleotide phosphate - reduced -> Menaquinol 8 + Nicotinamide adenine dinucleotide phosphate in the cytosol. NADPH Quinone Reductase (Menaquinone-8), encoded by k141_11_98.